Path2Models BMID000000140655: Glycolysis / Gluconeogenesis
Organism: Synechococcus sp. (strain CC9311)
41 reactions and 49 genes.
The model assigns no subsystems; reactions are grouped by the KEGG pathway of their KEGG reaction, so a group may be only a fragment of its pathway. Arrows are two-way because the pipeline did not curate directions.

- D-fructofuranose 1,6-bisphosphate(4-) <-> D-glyceraldehyde 3-phosphate + glycerone phosphate in the intracellular. D-fructose-1,6-bisphosphate D-glyceraldehyde-3-phosphate-lyase (glycerone-phosphate-forming) (EC 4.1.2.13), encoded by sync_1703 or sync_1704 or MetaCyc_GIVP_1703_MONOMER or MetaCyc_GIVP_1704_MONOMER. KEGG R01068, R01070.
- H(+) + NADH(2-) + 3-phosphonato-D-glyceroyl phosphate(4-) <-> D-glyceraldehyde 3-phosphate + NAD(+) + phosphate in the intracellular. D-glyceraldehyde-3-phosphate:NAD+ oxidoreductase (phosphorylating) (EC 1.2.1.12, 1.2.1.13, 1.2.1.59), encoded by sync_0872 or sync_0029. KEGG R01061.
- glycerone phosphate <-> D-glyceraldehyde 3-phosphate in the intracellular. D-glyceraldehyde-3-phosphate aldose-ketose-isomerase (EC 5.3.1.1), encoded by sync_1210 or MetaCyc_GIVP_1210_MONOMER. KEGG R01015.
- H(+) + 3-phosphonato-D-glyceroyl phosphate(4-) + NADPH <-> NADP(+) + D-glyceraldehyde 3-phosphate + phosphate in the intracellular. D-glyceraldehyde-3-phosphate:NADP+ oxidoreductase (phosphorylating) (EC 1.2.1.13, 1.2.1.59), encoded by sync_0029 or sync_0872 or MetaCyc_GIVP_29_MONOMER or MetaCyc_GIVP_872_MONOMER. KEGG R01063.
- H2O + NADP(+) + D-glyceraldehyde 3-phosphate <-> 2 H(+) + 3-phospho-D-glycerate + NADPH in the intracellular. D-glyceraldehyde 3-phosphate:NADP+ oxidoreductase (EC 1.2.1.9), encoded by MetaCyc_GIVP_29_MONOMER or MetaCyc_GIVP_872_MONOMER. KEGG R01058.
- 3-phospho-D-glycerate <-> 2-phospho-D-glycerate in the intracellular. 2-Phospho-D-glycerate 2,3-phosphomutase (EC 5.4.2.1, 5.4.2.4), encoded by sync_0998 or sync_2012 or sync_2276 or MetaCyc_GIVP_2276_MONOMER. KEGG R01518.
- H2O + phosphoenolpyruvate <-> 2-phospho-D-glycerate in the intracellular. 2-phospho-D-glycerate hydro-lyase (phosphoenolpyruvate-forming) (EC 4.2.1.11), encoded by sync_2732 or MetaCyc_GIVP_2733_MONOMER. KEGG R00658.
- 3-phosphonato-D-glyceroyl phosphate(4-) + ADP <-> 3-phospho-D-glycerate + ATP in the intracellular. ATP:3-phospho-D-glycerate 1-phosphotransferase (EC 2.7.2.3), encoded by sync_2709 or MetaCyc_GIVP_2710_MONOMER. KEGG R01512.
- H(+) + NADPH + acetaldehyde <-> ethanol + NADP(+) in the intracellular. Ethanol:NADP+ oxidoreductase (EC 1.1.1.1, 1.1.1.184, 1.1.1.191, 1.1.1.2, 1.1.1.21, 1.1.1.215, 1.1.1.263, 1.1.1.265, 1.1.1.283, 1.1.1.71, 1.1.1.72, 1.1.1.79, 1.1.1.91), encoded by sync_0822 or sync_1463 or sync_2669. KEGG R00746.
- H(+) + NADH(2-) + acetaldehyde <-> ethanol + NAD(+) in the intracellular. ethanol:NAD+ oxidoreductase (EC 1.1.1.1, 1.1.1.6, 1.1.1.71, 1.1.1.78), encoded by sync_1463 or sync_2669 or sync_0822 or MetaCyc_GIVP_822_MONOMER. KEGG R00754.
- 2 H(+) + 2 ferrocytochrome c + acetaldehyde <-> 2 ferricytochrome c + ethanol in the intracellular. ethanol:cytochrome c oxidoreductase (EC 1.1.2.8), encoded by sync_0822 or sync_1463 or sync_2669. KEGG R05198.
- 2 H(+) + 2 a reduced cytochrome cL + acetaldehyde <-> ethanol + 2 Cytochrome cL in the intracellular. ethanol:cytochrome c oxidoreductase (EC 1.1.2.7), encoded by sync_0822 or sync_1463 or sync_2669. KEGG R09127.
- H2O + acetaldehyde + NAD(+) <-> 2 H(+) + NADH(2-) + acetate in the intracellular. Acetaldehyde:NAD+ oxidoreductase (EC 1.17.1.4, 1.2.1.18, 1.2.1.19, 1.2.1.21, 1.2.1.22, 1.2.1.24, 1.2.1.28, 1.2.1.3, 1.2.1.31, 1.2.1.32, 1.2.1.36, 1.2.1.39, 1.2.1.41, 1.2.1.46, 1.2.1.47, 1.2.1.48, 1.2.1.5, 1.2.1.69, 1.2.1.8, 1.5.1.12), encoded by sync_0566 or sync_2080 or MetaCyc_GIVP_2080_MONOMER. KEGG R00710.
- diphosphate(3-) + AMP + acetyl-CoA(4-) <-> CoA + acetate + ATP in the intracellular. Acetate:CoA ligase (AMP-forming) (EC 6.2.1.1), encoded by sync_1553 or MetaCyc_GIVP_1553_MONOMER. KEGG R00235.
- H2O + NADP(+) + acetaldehyde <-> 2 H(+) + acetate + NADPH in the intracellular. Acetaldehyde:NADP+ oxidoreductase (EC 1.2.1.3, 1.2.1.4, 1.2.1.5), encoded by sync_0566 or sync_2080. KEGG R00711.
- CoA + acetate + ATP <-> acetyl-CoA(4-) + ADP + phosphate in the intracellular. Acetate:CoA ligase (ADP-forming) (EC 6.2.1.13), encoded by sync_1553. KEGG R00229.
- dihydrolipoylprotein + acetyl-CoA(4-) <-> CoA + [Dihydrolipoyllysine-residue acetyltransferase] S-acetyldihydrolipoyllysine in the intracellular. acetyl-CoA:enzyme N6-(dihydrolipoyl)lysine S-acetyltransferase (EC 2.3.1.12), encoded by sync_0617 or sync_0750 or sync_0764 or sync_1590. KEGG R02569.
- H(+) + [Dihydrolipoyllysine-residue acetyltransferase] S-acetyldihydrolipoyllysine + Thiamine diphosphate <-> 2-Hydroxyethyl-ThPP + Enzyme N6-(lipoyl)lysine in the intracellular. R03270 (EC 1.2.4.1), encoded by sync_0764 or sync_1590 or sync_0617 or sync_0750. KEGG R03270.
- H(+) + H(+) + pyruvate + Thiamine diphosphate <-> CO(2) + 2-Hydroxyethyl-ThPP in the intracellular. pyruvate:thiamin diphosphate acetaldehydetransferase (decarboxylating) (EC 1.2.4.1, 2.2.1.6, 4.1.1.1), encoded by sync_0764 or sync_1590 or sync_0900 or sync_1999 or sync_0617 or sync_0750 or MetaCyc_GIVP_764_MONOMER or MetaCyc_GIVP_1590_MONOMER. KEGG R00014.
- H(+) + CO(2) + reduced ferredoxin + acetyl-CoA(4-) <-> CoA + oxidized ferredoxin + pyruvate in the intracellular. pyruvate:ferredoxin 2-oxidoreductase (CoA-acetylating) (EC 1.2.7.-, 1.2.7.1), encoded by sync_0617 or sync_0750 or sync_0764 or sync_1590. KEGG R01196.
- pyruvate + ATP <-> H(+) + ADP + phosphoenolpyruvate in the intracellular. ATP:pyruvate 2-O-phosphotransferase (EC 2.7.1.40), encoded by sync_1415 or sync_2741 or MetaCyc_GIVP_1415_MONOMER. KEGG R00200.
- CO(2) + ADP + phosphoenolpyruvate <-> ATP + oxaloacetate in the intracellular. ATP:oxaloacetate carboxy-lyase (transphosphorylating;phosphoenolpyruvate-forming) (EC 4.1.1.49), encoded by sync_0460. KEGG R00341.
- H(+) + oxaloacetate + GTP <-> CO(2) + GDP(2-) + phosphoenolpyruvate in the intracellular. GTP:oxaloacetate carboxy-lyase (adding GTP;phosphoenolpyruvate-forming) (EC 4.1.1.32), encoded by sync_0460. KEGG R00431.
- H(+) + CO(2) + phosphoenolpyruvate + IDP <-> ITP(3-) + oxaloacetate in the intracellular. ITP:oxaloacetate carboxy-lyase (adding ITP; phosphoenolpyruvate-forming) (EC 4.1.1.32, 4.1.1.49), encoded by sync_0460. KEGG R00726.
- H(+) + NADH(2-) + pyruvate <-> (S)-lactate + NAD(+) in the intracellular. (S)-Lactate:NAD+ oxidoreductase (EC 1.1.1.27), no gene assigned. KEGG R00703.
- H(+) + NADH(2-) + Enzyme N6-(lipoyl)lysine <-> dihydrolipoylprotein + NAD(+) in the intracellular. enzyme N6-(dihydrolipoyl)lysine:NAD+ oxidoreductase (EC 1.8.1.4), encoded by sync_0750 or sync_0617 or sync_0764 or sync_1590. KEGG R07618.
- H2O + D-fructofuranose 1,6-bisphosphate(4-) <-> beta-D-fructofuranose 6-phosphate(2-) + phosphate in the intracellular. D-Fructose-1,6-bisphosphate 1-phosphohydrolase (EC 3.1.3.11), encoded by sync_1685 or MetaCyc_GIVP_1685_MONOMER. KEGG R00762, R04780.
- beta-D-fructofuranose 6-phosphate(2-) <-> alpha-D-glucose 6-phosphate(2-) in the intracellular. alpha-D-Glucose 6-phosphate ketol-isomerase (EC 5.3.1.9), encoded by sync_1376 or MetaCyc_GIVP_1376_MONOMER. KEGG R02740.
- alpha-D-glucose 6-phosphate(2-) <-> alpha-D-glucose 1-phosphate(2-) in the intracellular. alpha-D-Glucose 1-phosphate 1,6-phosphomutase (EC 5.4.2.10, 5.4.2.2, 5.4.2.5, 5.4.2.6, 5.4.2.8), encoded by sync_2500 or MetaCyc_GIVP_2500_MONOMER. KEGG R00959.
- alpha-D-glucose 6-phosphate(2-) <-> beta-D-glucose 6-phosphate(2-) in the intracellular. alpha-D-Glucose 6-phosphate ketol-isomerase (EC 5.1.3.15, 5.3.1.9), encoded by sync_1376. KEGG R02739.
- beta-D-fructofuranose 6-phosphate(2-) <-> beta-D-glucose 6-phosphate(2-) in the intracellular. D-glucose-6-phosphate aldose-ketose-isomerase (EC 5.3.1.9), encoded by sync_1376 or MetaCyc_GIVP_1376_MONOMER. KEGG R00771, R03321.
- H(+) + beta-D-glucose 6-phosphate(2-) + ADP <-> beta-D-glucose + ATP in the intracellular. ATP:beta-D-glucose 6-phosphotransferase (EC 2.7.1.1, 2.7.1.2), encoded by sync_1868 or sync_1879 or MetaCyc_GIVP_1868_MONOMER or MetaCyc_GIVP_1879_MONOMER. KEGG R01600.
- beta-D-glucose + an oligophosphate <-> an oligophosphate + beta-D-glucose 6-phosphate(2-) in the intracellular. Polyphosphate:D-glucose 6-phosphotransferase (EC 2.7.1.63), encoded by sync_1868 or sync_1879. KEGG R02187.
- an oligophosphate + alpha-D-glucose <-> an oligophosphate + alpha-D-glucose 6-phosphate(2-) in the intracellular. Polyphosphate:D-glucose 6-phosphotransferase (EC 2.7.1.63), encoded by sync_1868 or sync_1879. KEGG R02189.
- H(+) + alpha-D-glucose 6-phosphate(2-) + ADP <-> ATP + alpha-D-glucose in the intracellular. ATP:alpha-D-glucose 6-phosphotransferase (EC 2.7.1.1, 2.7.1.2), encoded by sync_1868 or sync_1879. KEGG R01786.
- H2O + alpha-D-glucose 6-phosphate(2-) <-> phosphate + alpha-D-glucose in the intracellular. alpha-D-Glucose 6-phosphate phosphohydrolase (EC 3.1.3.9), encoded by sync_1868 or sync_1879. KEGG R01788.
- H(+) + AMP + alpha-D-glucose 6-phosphate(2-) <-> ADP + alpha-D-glucose in the intracellular. ADP:D-glucose 6-phosphotransferase (EC 2.7.1.147), encoded by sync_1868 or sync_1879. KEGG R09085.
- beta-D-glucose <-> alpha-D-glucose in the intracellular. D-glucose 1-epimerase (EC 5.1.3.3), no gene assigned. KEGG R01602.
- H(+) + AMP + beta-D-glucose 6-phosphate(2-) <-> beta-D-glucose + ADP in the intracellular. ADP:D-glucose 6-phosphotransferase (EC 2.7.1.147), encoded by sync_1868 or sync_1879. KEGG R09086.
- H(+) + D-fructofuranose 1,6-bisphosphate(4-) + ADP <-> ATP + beta-D-fructofuranose 6-phosphate(2-) in the intracellular. ATP:D-fructose-6-phosphate 1-phosphotransferase (EC 2.7.1.11), encoded by sync_1685. KEGG R00756, R04779.
- H(+) + AMP + D-fructofuranose 1,6-bisphosphate(4-) <-> ADP + beta-D-fructofuranose 6-phosphate(2-) in the intracellular. ADP:D-fructose-6-phosphate 1-phosphotransferase (EC 2.7.1.146), encoded by sync_1685. KEGG R05805, R09084.